Inositol phosphate metabolism in Lacticaseibacillus rhamnosus
Subsystem of Lactobacillus rhamnosus strain WQ2 (Tjmoutinho/Lactobacillus), a genome-scale metabolic model of Lacticaseibacillus rhamnosus. It holds 6 reactions and 7 genes.
The model file names no subsystems; reactions are grouped by the subsystem or pathway that their identifiers have in BiGG, VMH, KEGG or MetaCyc, so a group may be only a fragment of its pathway.

1. 1D-myo-Inositol 1-phosphate phosphohydrolase (rxn00881_c), EC 3.1.3.25
   H2O + Inositol 1-phosphate -> Phosphate + L-Inositol  (cytosol)
   Genes: 47715_._249_._peg_._905

2. ATP:1D-myo-inositol-1,3,4,6-tetrakisphosphate 5-phosphotransferase (rxn02489_c), EC 2.7.1.140
   ATP + Inositol 1,3,4,6-tetrakisphosphate <-> ADP + Inositol 1,3,4,5,6-pentakisphosphate  (cytosol)
   Genes: 47715_._249_._peg_._209 or 47715_._249_._peg_._2275 or 47715_._249_._peg_._2947

3. 1D-myo-Inositol 4-phosphate phosphohydrolase (rxn00882_c), EC 3.1.3.25
   H2O + Inositol 4-phosphate -> Phosphate + L-Inositol  (cytosol)
   Genes: 47715_._249_._peg_._905

4. 2,4,6/3,5-Pentahydroxycyclohexanone hydro-lyase (rxn02007_c), EC 4.2.1.44
   2-Inosose -> H2O + DKDI  (cytosol)
   Genes: 47715_._249_._peg_._2879

5. 3D-(3,5/4)-Trihydroxycyclohexane-1,2-dione acylhydrolase (decyclizing) (rxn12147_c), EC 3.7.1.-, 3.7.1.22
   H2O + DKDI -> H+ + 5-Deoxy glucuronic acid  (cytosol)
   Genes: 47715_._249_._peg_._2876

6. 5-Deoxy-glucuranate isomerase (rxn12146_c), EC 5.3.1.-
   5-Deoxy glucuronic acid <-> DKH  (cytosol)
   Genes: 47715_._249_._peg_._2874